One subsystem of AGORA 1.03 Mesorhizobium loti MAFF303099, a genome-scale metabolic model of Mesorhizobium loti MAFF303099: 12 reactions and 15 genes.

reaction | equation | compartment | EC | gene rule | PMID
acyl-carrier protein synthase | apoprotein + CoA => acyl carrier protein + H+ + adenosine 3,5-bismonophosphate(4-) | cytosol | 2.7.8.7 | g.571.peg.5607 or g.571.peg.5395 | -
ATP:Pantothenate 4-Phosphotransferase | ATP + pantetheine <=> ADP + H+ + Pantetheine 4-phosphate | cytosol | - | g.571.peg.3452 | -
Phosphopantetheine Adenylyltransferase (Ec 2.7.7.3) | ATP + H+ + Pantetheine 4-phosphate => Dephospho-CoA + Diphosphate | cytosol | - | 266835.1.peg.581 | -
Dephospho Coenzyme A Kinase | ATP + Dephospho-CoA => ADP + CoA + H+ | cytosol | 2.7.1.24 | 266835.1.peg.3456 | -
2 dehydropantoate formaldehyde lyase 3 methyl 2 oxobutanoate forming | 2-Dehydropantoate <=> 3-methyl-2-oxobutanoate + formaldehyde | cytosol | - | g.571.peg.2775 | -
3-methyl-2-oxobutanoate hydroxymethyltransferase | 3-methyl-2-oxobutanoate + H2O + 5,10-Methylenetetrahydrofolate => 2-Dehydropantoate + 5,6,7,8-Tetrahydrofolate | cytosol | 2.1.2.11 | 266835.1.peg.1353 or 266835.1.peg.151 or 266835.1.peg.6011 | -
2 dehydropantoate 2 reductase | 2-Dehydropantoate + H+ + NADPH <=> NADP+ + (R)-Pantoate | cytosol | - | 266835.1.peg.3731 or 266835.1.peg.5483 | -
pantothenate synthase | beta-alanine + ATP + (R)-Pantoate => AMP + H+ + (R)-Pantothenate + Diphosphate | cytosol | 6.3.2.1 | 266835.1.peg.150 | -
Pantothenate Kinase | ATP + (R)-Pantothenate => D-4-Phosphopantothenate + ADP + H+ | cytosol | 2.7.1.33 | 266835.1.peg.3860 | -
Phosphopantothenate-Cysteine Ligase | D-4-Phosphopantothenate + ATP + L-cysteine => N-((R)-4-Phosphopantothenoyl)-L-cysteine + AMP + H+ + Diphosphate | cytosol | 6.3.2, 6.3.2.5 | 266835.1.peg.2435 | -
Phosphopantothenoylcysteine Decarboxylase | N-((R)-4-Phosphopantothenoyl)-L-cysteine + H+ => CO2 + Pantetheine 4-phosphate | cytosol | 4.1.1.36 | 266835.1.peg.2435 | -
(R)-4-Phosphopantothenate:L-Cysteine Ligase Ec:6.3.2.5 | D-4-Phosphopantothenate + CTP + L-cysteine => N-((R)-4-Phosphopantothenoyl)-L-cysteine + CMP + H+ + Diphosphate | cytosol | - | g.571.peg.1367 | -

Genes: g.571.peg.2775, g.571.peg.5607, g.571.peg.5395, 266835.1.peg.3456, 266835.1.peg.3731, 266835.1.peg.5483, 266835.1.peg.1353, 266835.1.peg.151, 266835.1.peg.6011, 266835.1.peg.150, 266835.1.peg.3860, 266835.1.peg.2435, 266835.1.peg.581, g.571.peg.3452, g.571.peg.1367

Subsystem: CoA synthesis